Path2Models BMID000000141412: Lipoic acid metabolism
Organism: Staphylococcus aureus (strain JH9)
4 reactions and 4 genes.
The model assigns no subsystems; reactions are grouped by the KEGG pathway of their KEGG reaction, so a group may be only a fragment of its pathway. Arrows are two-way because the pipeline did not curate directions.

- 2 5'-deoxyadenosine + 2 L-methionine zwitterion + Lipoyl-[acp] <=> 2 S-adenosyl-L-methionine + 2 a sulfur acceptor + octanoyl-[acyl-carrier protein] in the intracellular. octanoyl-[acp]:sulfur sulfurtransferase (EC 2.8.1.8), encoded by SaurJH9_0923. KEGG R07768.
- 2 5'-deoxyadenosine + 2 L-methionine zwitterion + a [lipoyl-carrier protein] N6-lipoyl-L-lysine <=> 2 S-adenosyl-L-methionine + Protein N6-(octanoyl)lysine + 2 a sulfur acceptor in the intracellular. protein N6-(octanoyl)lysine:sulfur sulfurtransferase (EC 2.8.1.8), encoded by SaurJH9_0923. KEGG R07767.
- AMP + a [lipoyl-carrier protein] N6-lipoyl-L-lysine <=> lipoyl-AMP(1-) + apoprotein in the intracellular. R07771 (EC 2.7.7.63), encoded by SaurJH9_0376 or SaurJH9_1086 or SaurJH9_1591. KEGG R07771.
- H(+) + lipoate + ATP <=> diphosphate(3-) + lipoyl-AMP(1-) in the intracellular. ATP:lipoate adenylyltransferase (EC 2.7.7.63), encoded by SaurJH9_0376 or SaurJH9_1086 or SaurJH9_1591. KEGG R07770.

Genes: SaurJH9_0923, SaurJH9_0376, SaurJH9_1086, SaurJH9_1591